AGORA2 Enterococcus gilvus CR1: Urea cycle
Organism: Enterococcus gilvus CR1
5 reactions and 4 genes.

1. N-acetylglutamate synthase (ACGS), EC 2.3.1.1
   Acetyl-CoA + L-glutamate → N-acetyl-L-glutamate(2-) + Coenzyme A + proton  (cytosol)
   Genes: argJ

2. N-acetyl-g-glutamyl-phosphate reductase (AGPR), EC 1.2.1.38
   2-acetamido-5-oxopentanoate + Nicotinamide adenine dinucleotide phosphate + hydrogenphosphate ⇌ N-acetyl-L-gamma-glutamyl phosphate(3-) + proton + Nicotinamide adenine dinucleotide phosphate - reduced  (cytosol)
   Genes: argC

3. Arginase (ARGN), EC 3.5.3.1
   L-arginine + Water → Ornithine + Urea  (cytosol)
   Genes: EGCR1_RS11725

4. ornithine carbamoyltransferase (OCBT), EC 2.1.3.3
   Carbamoyl phosphate + Ornithine ⇌ L-citrulline + proton + hydrogenphosphate  (cytosol)
   Genes: argF or argF

5. L-Glutamate 5-Semialdehyde Dehydratase (Spontaneous) (G5SADs)
   L-Glutamate 5-semialdehyde → 1-Pyrroline-5-carboxylate + Water + proton  (cytosol)